AGORA2 Staphylococcus aureus subsp aureus TW20: Vitamin B6 metabolism
Organism: Staphylococcus aureus subsp aureus TW20
3 reactions and 4 genes.

reaction | equation | compartment | EC | gene rule | PMID
4-Hydroxy-L-threonine synthase | H2O + O-Phospho-4-hydroxy-L-threonine => 4-Hydroxy-L-threonine + phosphate | cytosol | 4.2.3.1 | SATW20_RS07150 | -
Erythronate 4-phosphate (4per) dehydrogenase | 4-Phospho-D-erythronate + NAD+ <=> H+ + NADH + 2-Oxo-3-hydroxy-4-phosphobutanoate | cytosol | 1.1.1.290 | 663951.4.1836_4.peg | -
Pyridoxine biosynthesis glutamine amidotransferase | Glyceraldehyde 3-phosphate + L-glutamine + D-ribulose 5-phosphate(2-) => L-glutamate + 3 H2O + H+ + phosphate + Pyridoxal 5-phosphate | cytosol | 2.4.2.- | SATW20_RS03165 or SATW20_RS03160 | -